Path2Models BMID000000140404: Linoleic acid metabolism
Organism: Rattus norvegicus
4 reactions and 39 genes.
The model assigns no subsystems; reactions are grouped by the KEGG pathway of their KEGG reaction, so a group may be only a fragment of its pathway. Arrows are two-way because the pipeline did not curate directions.

reaction | equation | compartment | EC | gene rule | PMID
MNXR17106_i: R07055 | H2O + NADP(+) + 9,10-epoxy-12-cis-octadecenoate <-> H(+) + linoleate + dioxygen + NADPH | intracellular | 1.14.14.1 | Cyp3a23-3a1 or Cyp3a9 or Cyp2c22 or Cyp2c13 or Cyp1a2 or Cyp2c12 or Cyp2e1 or Cyp3a18 or Cyp3a23-3a1 or Cyp3a2 or Cyp2c11 or Cyp2c7 or Cyp2c6 or Cyp2j10 or Cyp2j3 or Cyp2c24 or Cyp2j16 or Cyp2j4 or Cyp2c23 | -
MNXR60358_i: R07056 | H2O + NADP(+) + (+)-vernolate <-> H(+) + linoleate + dioxygen + NADPH | intracellular | 1.14.13.-, 1.14.14.1 | Cyp3a23-3a1 or Cyp3a9 or Cyp2c22 or Cyp2c13 or Cyp1a2 or Cyp2c12 or Cyp2e1 or Cyp3a18 or Cyp3a23-3a1 or Cyp3a2 or Cyp2c11 or Cyp2c7 or Cyp2c6 or Cyp2j10 or Cyp2j3 or Cyp2c24 or Cyp2j16 or Cyp2j4 or Cyp2c23 | -
MNXR7416_i: Linoleate:oxygen 13-oxidoreductase | linoleate + dioxygen <-> 13(S)-HPODE(1-) | intracellular | 1.13.11.12, 1.13.11.31, 1.13.11.33 | Alox15 | -
MNXR48787_i: Phosphatidylcholine 2-acylhydrolase | linoleate + 1-acylglycerophosphocholine <-> a 1,2-diacyl-sn-glycero-3-phosphocholine + H2O | intracellular | 3.1.1.4 | Plb1 or Pla2g4a or Plaat3 or Pla2g3 or Pla2g5 or Pla2g10 or Pla2g2c or Pla2g1b or Pla2g4e or Pla2g2a or Pla2g2d or Pla2g4b or Pla2g6 or Pla2g12a or Pla2g12b or Pla2g2f or Pla2g4c or 691813 or Pla2g4d or Pla2g4f | -

Genes: Cyp3a23-3a1, Cyp3a9, Cyp2c22, Cyp2c13, Cyp1a2, Cyp2c12, Cyp2e1, Cyp3a18, Cyp3a2, Cyp2c11, Cyp2c7, Cyp2c6, Cyp2j10, Cyp2j3, Cyp2c24, Cyp2j16, Cyp2j4, Cyp2c23, Alox15, Plb1, Pla2g4a, Plaat3, Pla2g3, Pla2g5, Pla2g10, Pla2g2c, Pla2g1b, Pla2g4e, Pla2g2a, Pla2g2d, Pla2g4b, Pla2g6, Pla2g12a, Pla2g12b, Pla2g2f, Pla2g4c, 691813, Pla2g4d, Pla2g4f